lane122s000531_bin.1.o (franciscozorrilla/soil_auxo): Reactions with no subsystem
Organism: an organism or community that the file does not name
7 reactions and 3 genes.

1. 1 4 dihydroxy 2 naphthoate octaprenyltransferase (DHNAOT_1)
   1,4-Dihydroxy-2-naphthoate + NAD+ + All-trans-Octaprenyl diphosphate → 2-Demethylmenaquinone 8 + CO2 + NADH + Diphosphate  (cytosol)

2. Diaminohydroxyphosphoribosylaminopyrimidine deaminase (DHPPDA_2)
   2 5 Diamino 6 hydroxy 4 5 phosphoribosylamino pyrimidine + H2O → 5-Amino-6-(5'-phosphoribosylamino)uracil + Ammonia  (cytosol)

3. Flavodoxin reductase (NADPH) (FLDR), EC 1.19.1.1
   Flavodoxin (oxidized) - obsolete + H+ + NADPH → Flavodoxin (reduced) - obsolete + NADP+  (cytosol)
   Genes: k141_151_flag_0_multi_166_9872_len_311393_94

4. Glutaredoxin reductase (GRXR), EC 1.8.4.2
   Glutaredoxin (oxidized) + 2 Reduced glutathione → Glutaredoxin (reduced) + Oxidized glutathione  (cytosol)
   Genes: k141_2_flag_1_multi_165_9900_len_397522_103 or k141_41_flag_0_multi_178_3207_len_47828_22

5. Hydroxymethylbilane synthase (HMBS_1)
   H2O + 4 Porphobilinogen → 4 H+ + Hydroxymethylbilane + 4 Ammonia  (cytosol)

6. Ornithine cyclodeaminase (ORNCD_1)
   L Ornithine → H+ + Ammonia + L-Proline  (cytosol)

7. Biomass reaction (Growth)
   0.000223 10-Formyltetrahydrofolate + 0.513689 L-Alanine + 0.000223 S-Adenosyl-L-methionine + 0.295792 L-Arginine + 0.241055 L-Asparagine + 0.241055 L-Aspartate + 54.1248 ATP + 0.005205 Calcium + 0.005205 Chloride + 0.000576 CoA + 0.0001 Co2+ + 0.133508 CTP + 0.000709 Copper + 0.09158 L-Cysteine + 0.026166 DATP + 0.027017 DCTP + 0.027017 DGTP + 0.026166 DTTP + 0.000223 FAD + 0.006715 Fe2+ + 0.007808 Iron (Fe3+) + 0.26316 L-Glutamine + 0.26316 L-Glutamate + 0.612638 Glycine + 0.215096 GTP + 48.6015 H2O + 0.094738 L-Histidine + 0.290529 L-Isoleucine + 0.195193 Potassium + 0.450531 L-Leucine + 0.343161 L-Lysine + 0.153686 L-Methionine + 0.008675 Magnesium + 0.000223 5,10-Methylenetetrahydrofolate + 0.000691 Manganese + 0.0001 Menaquinol 8 + 0.001831 NAD+ + 0.000447 NADP+ + 0.185265 L-Phenylalanine + 0.221055 L-Proline + 0.000223 Pyridoxal 5'-phosphate + 0.000223 Riboflavin C17H20N4O6 + 0.215792 L-Serine + 0.004338 Sulfate + 0.000223 5,6,7,8-Tetrahydrofolate + 0.000223 Thiamine diphosphate + 0.253687 L-Threonine + 0.056843 L-Tryptophan + 0.137896 L-Tyrosine + 0.1 Undecaprenyl-diphospho-N-acetylmuramoyl-(N-acetylglucosamine)-L-ala-D-glu-meso-2,6-diaminopimeloyl-D-ala-D-ala + 0.144104 UTP + 0.423162 L-Valine + 0.000341 Zinc → 53.95 ADP + 53.95 H+ + 53.9457 Phosphate + 0.773903 Diphosphate  (cytosol)